IMPSYN-HIGH-HCO3 in an organism or community that the file does not name
Subsystem of GCA_003479805.1 (dienerlab/2026_strain_course), a genome-scale metabolic model of an organism or community that the file does not name. It holds 6 reactions and 4 genes.

1. N6-(1,2-dicarboxyethyl)AMP AMP-lyase (fumarate-forming) (rxn00800_c0), EC 4.3.2.2
   Adenylosuccinate <=> AMP + Fumarate  (cytosol)
   Genes: QUHV01000017_1_1
   KEGG R01083; MetaNetX MNXR95493

2. 1-(5'-Phosphoribosyl)-5-amino-4-(N-succinocarboxamide)-imidazole AMP-lyase (rxn03136_c0), EC 4.3.2.2
   SAICAR <=> H+ + Fumarate + AICAR  (cytosol)
   Genes: QUHV01000017_1_1
   MetaNetX MNXR95494

3. 10-Formyltetrahydrofolate:5'-phosphoribosyl-5-amino-4-imidazolecarboxamide formyltransferase (rxn03137_c0), EC 2.1.2.3
   10-Formyltetrahydrofolate + AICAR <=> Tetrahydrofolate + FAICAR  (cytosol)
   Genes: QUHV01000004_1_80
   KEGG R04560; MetaNetX MNXR95639

4. IMP 1,2-hydrolase (decyclizing) (rxn00832_c0), EC 3.5.4.10
   H2O + IMP <=> FAICAR  (cytosol)
   Genes: QUHV01000004_1_80
   KEGG R01127; MetaNetX MNXR100783

5. NCAIR synthetase and NCAIR mutase (rxn05229_c0)
   ATP + H2CO3 + AIR => Phosphate + H+ + ADP + 5'-Phosphoribosyl-4-carboxy-5-aminoimidazole  (cytosol)
   Genes: QUHV01000002_1_34

6. 1-(5-Phosphoribosyl)-5-amino-4-carboxyimidazole:L-aspartate ligase (ADP-forming) (rxn03147_c0), EC 6.3.2.6
   ATP + L-Aspartate + 5'-Phosphoribosyl-4-carboxy-5-aminoimidazole => Phosphate + H+ + ADP + SAICAR  (cytosol)
   Genes: QUHV01000019_1_6
   MetaNetX MNXR103158